One subsystem of AGORA2 Escherichia coli p0305293 2, a genome-scale metabolic model of Escherichia coli p0305293 2, version 2.01: 577 reactions and 104 genes.

- ATP + H2O -> ADP + H+ + phosphate in the cytosol. Demand for ATP, Cytosolic, no gene assigned.
- -> DNA replication in the cytosol. DNA replication, encoded by unknown genes and ECP03052932_RS02690 and ECP03052932_RS21900 and ECP03052932_RS14095 and ECP03052932_RS18715 and ECP03052932_RS23230 and ECP03052932_RS18950 and unknown genes and ECP03052932_RS04105 and ECP03052932_RS07685 and ECP03052932_RS21890 and ECP03052932_RS22545 and unknown gene and (ECP03052932_RS23880 or ECP03052932_RS00320) and unknown genes and ECP03052932_RS04840 and ECP03052932_RS14920 and ECP03052932_RS18760 and ECP03052932_RS09015 and ECP03052932_RS21905.
- -> Protein biosynthesis in the cytosol. Protein biosynthesis, encoded by ECP03052932_RS23475 and ECP03052932_RS01255 and ECP03052932_RS11310 and ECP03052932_RS06805 and unknown gene and ECP03052932_RS13500 and ECP03052932_RS02710 and ECP03052932_RS01200 and ECP03052932_RS11315 and ECP03052932_RS20075 and ECP03052932_RS24600 and ECP03052932_RS01240 and ECP03052932_RS01230 and ECP03052932_RS19765 and (ECP03052932_RS26315 or ECP03052932_RS01145) and ECP03052932_RS24610 and ECP03052932_RS01275 and ECP03052932_RS01260 and unknown gene and ECP03052932_RS21520 and ECP03052932_RS11340 and ECP03052932_RS01190 and ECP03052932_RS16305 and ECP03052932_RS11330 and ECP03052932_RS04375 and unknown gene and ECP03052932_RS01280 and (ECP03052932_RS03230 or ECP03052932_RS23235) and (ECP03052932_RS17490 or ECP03052932_RS24230) and ECP03052932_RS07635 and ECP03052932_RS11780 and ECP03052932_RS20290 and ECP03052932_RS19560 and ECP03052932_RS01265 and ECP03052932_RS12370 and ECP03052932_RS01300 and ECP03052932_RS15895 and (ECP03052932_RS01205 or ECP03052932_RS03225) and ECP03052932_RS01215 and ECP03052932_RS01245 and ECP03052932_RS01235 and ECP03052932_RS06615 and ECP03052932_RS11325 and ECP03052932_RS19760 and ECP03052932_RS01195 and ECP03052932_RS23465 and ECP03052932_RS21525 and ECP03052932_RS21910 and ECP03052932_RS01180 and ECP03052932_RS01270 and ECP03052932_RS14875 and ECP03052932_RS01305 and ECP03052932_RS10915 and ECP03052932_RS01295 and ECP03052932_RS20070 and ECP03052932_RS01225 and ECP03052932_RS18945 and ECP03052932_RS19460 and ECP03052932_RS15910 and ECP03052932_RS23470 and ECP03052932_RS01310 and ECP03052932_RS01220 and ECP03052932_RS21095 and ECP03052932_RS01895 and ECP03052932_RS01290 and ECP03052932_RS25170 and ECP03052932_RS24615 and ECP03052932_RS21100 and ECP03052932_RS02615 and ECP03052932_RS01315 and ECP03052932_RS15420 and ECP03052932_RS01285 and unknown gene and ECP03052932_RS04850 and ECP03052932_RS01250 and ECP03052932_RS19565 and ECP03052932_RS01880.
- -> RNA transcription in the cytosol. RNA transcription, encoded by unknown gene and ECP03052932_RS19480 and unknown gene and ECP03052932_RS15900 and ECP03052932_RS21915 and ECP03052932_RS14540 and ECP03052932_RS23480 and unknown gene and ECP03052932_RS01185 and ECP03052932_RS23485 and ECP03052932_RS18900 and ECP03052932_RS18955 and ECP03052932_RS15700.
Boundary reactions, cytosol, leaves the system: 4-Hydroxy-benzyl alcohol; 5-deoxyribose; 5-Methylthio-D-ribose; S-Adenosyl-4-methylthio-2-oxobutanoate; glycolaldehyde; Hydroquinone; Sodium; Biotin; 5-Deoxyadenosine; glycine betaine; KDO(2)-lipid IV(A) with laurate; [ThiS protein].
Boundary reactions, cytosol, both ways: 4,5-dihydroxy-2,3-pentanedione; Produced biomass; Peptidoglycan polymer (n-1 subunits); 5,6-Dimethylbenzimidazole; Sulfur; Thiocarboxy-[ThiS protein].
Boundary reactions, extracellular space, both ways: 1,5-Diaminopentane; 1-hydroxy S-ibuprofen; 1-hydroxy S-ibuprofen-glucuronide; 1-OH-midazolam-glucuronide; 1-OH-midazolam; 2-Dehydro-3-deoxy-D-gluconate; 2-Demethylmenaquinone 8; 2-hydroxy-atorvastatin-acid / ortho-hydroxy-atorvastatin acid; 2-hydroxy-atorvastatin-acyl-glucuronide; 2-hydroxy-atorvastatin-lactone / ortho-hydroxy-atorvastatin lactone; 2-hydroxy-atorvastatin-lactone-glucuronide; 2-hydroxy-S-ibuprofen; 2-hydroxy S-ibuprofen-glucuronide; 2-Hydroxyphenylacetate; 2-Oxobutanoate; 2-Hydroxycarbamazepine; 2-Hydroxy Carbamazepine Glucuronide; 2-Hydroxymetronidazole; 2-Hydroxymetronidazole Glucuronide; (3,4-dihydroxyphenyl)acetate; L-dopa; 3-hydroxy S-ibuprofen; 3-hydroxy S-ibuprofen-glucuronide; 3-Hydroxyphenylacetate; 3-methoxy-acetaminophen; 3-Hydroxycarbamazepine; 3-Hydroxy Carbamazepine Glucuronide; 3-Hydroxydesloratadine; 3-Hydroxydesloratadine Glucuronide; 3-Hydroxy N-Desethylamiodarone (3-Hydroxy_MDEA) (M8); 3-Hydroxy N-Desethylamiodarone Glucuronide (3-Hydroxy_MDEA_Glc) (M15); 3-Hydroxymorphinan; 3-Hydroxymorphinan O-Glucuronide; 4-Aminobutanoate; 4-Aminobenzoate; 4-Dehydroxytempol; 4-Dehydroxytempol 1-O-Glucuronide; 4-OH-midazolam-glucuronide; 4-Hydroxydiclofenac; 4-Hydroxydiclofenac Glucuronide; 4-Hydroxybenzyl Ketoprofen; 4-Hydroxybenzyl Ketoprofen Glucuronide; 4-Hydroxy Levamisole (M1); 4-Hydroxy Levamisole Glucuronide; 4-Hydroxymethamphetamine; 4-Hydroxymethamphetamine Glucuronide; 4-Hydroxypropanolol; 4-Hydroxypropranolol Glucuronide; 4-Hydroxytriazolam; 4-Hydroxy Triazolam Glucuronide; 4-Hydroxyvoriconazole; 4-Hydroxyvoriconazole Glucuronide; 4-OH-midazolam; 5-Aminosalicylic Acid (Mesalamine); 5-Fluorouracil; 5-Methyltetrahydrofolate; 5-Hydroxy-Sulfapyridine; 5-Hydroxy-Sulfapyridine-O-Glucuronide; 5-hydroxy-fluvastatin; 5-hydroxy-fluvastatin-glucuronide; 6-beta-OH-gliclazide; 6-beta-OH-gliclazide-glucuronide; 6-hydroxy-fluvastatin; 6-hydroxy-fluvastatin-glucuronide; 7-Aminoclonazepam; 7-beta-OH-gliclazide; 7-beta-OH-gliclazide-glucuronide; 7-Dehydrochenodeoxycholate; 3alpha,12alpha-Dihydroxy-7-oxo-5beta-cholanate; 7-hydroxy-Efavirenz; 7-hydroxy-Efavirenz Glucuronide; 8,14-Dihydroxyefavirenz; 8,14-Dihydroxyefavirenz Glucuronide; 8-hydroxy-Efavirenz; 8-hydroxy-Efavirenz Glucuronide; chenodeoxycholate; L-cysteate(1-); N-Hydroxylated Phenacetin; N-Hydroxylated Phenacetin Glucuronide; R-6-Hydroxywarfarin; R-6-Hydroxywarfarin Glucuronate; R-7-Hydroxywarfarin; R-7-Hydroxy Warfarin Glucuronate; R-8-Hydroxywarfarin; R-8-Hydroxywarfarin Glucuronate; S-4-Hydroxywarfarin; S-4-Hydroxywarfarin Glucuronate; S-6-Hydroxywarfarin; S-6-Hydroxywarfarin Glucuronate; Acetate; N-Acetyl-5-Aminosalicylic Acid; Acetyl 4-Aminobenzoylglycine; Acetyl 4-Aminobenzoylglycine Glucuronide; Acetaldehyde; N-acetyl-D-glucosamine; N-Acetylisoniazid; acetaminophen/ paracetamol; Acetaminophen Glucuronide; Acetaminophen glucuronide; Adenosine; Adenosylcobalamin; 2-Oxoglutarate; D-alanine; L-alanine; L-alanyl-L-aspartate; L-alanyl-L-glutamine; L-alanyl-L-glutamate; L-alanylglycine; L-alanyl-L-histidine; L-alanyl-L-leucine; L-alanyl-L-threonine; Allantoin; 4-Hydroxyalprazolam; 4-Hydroxyalprazolam Glucuronide; Alpha-Hydroxyalprazolam; Alpha-Hydroxyalprazolam Glucuronide; Desmethylalfentanil (AM14); Desmethylalfentanil Glucuronide (AM14 Glucuronide); AM1c (cyclosporine); AM1c-glucuronide (cyclosporine); N-(4-Hydroxyphenyl)Propanamide (AM5); N-(4-Hydroxyphenyl)Propanamide Glucuronide (AM5 Glucuronide); Desmethylnoralfentanil (AM6); Desmethylnoralfentanil Glucuronide (AM6 Glucuronide); Amiodarone; Carboxylamiodarone (M12); Carboxylamiodarone Glucuronide (M19); Amiodarone Glucuronide (M16); 4-Aminobenzoylglycine; 4-Aminobenzoylglycine Glucuronide; Oxidation Product Of M3 M6; Amantadine M6 Glucuronide; 7-Amino Nitrozepam; L-arabinose; Arbutin; L-arginine; L-asparagine; arsenite; arsenate; L-aspartate; atorvastatin-acid; atorvastatin-acyl-glucuronide / G2; atorvastatin-ether-glucuronide -G1; atorvastatin-lactone; atorvastatin-lactone-ether-glucuronide / G3; (Bis-(P-Hydroxyphenyl)-Pyridyl-2-Methane; Bis-(P-Hydroxy-Phenyl)-Pyridyl-2-Methane Glucuronide; BILR 355; BILR M10; BILR M12.
Boundary reactions, extracellular space, both ways: BILR M14; BILR M15; BILR M16; BILR M7; Bosentan; Bosentan Glucuronide; Biotin; butanesulfonate; benzoate; Benzoic Acid Glucuronide; Benzamide; calcium(2+); S-carboxy ibuprofen; S-carboxy ibuprofen glucuronide; Cob(I)alamin; Cob(II)alamin; Carbamazepine; Carbamazepine Glucuronide; Cadmium; CD6168; CD6168 Glucuronide; cellobiose; L-cysteinylglycine; Chloramphenicol; Chloramphenicol 3-Glucuronide; Choline; Cholate; Citrate; Chloride; Celecoxib; Carboxycelecoxib; Carboxycelecoxib Glucuronide; Celecoxib Glucuronide; Clopidogrel Carboxylic Acid; Clopidogrel Acyl-Beta-D-Glucuronide; Carbon dioxide; Co2+; L-Carnitine; cerivastatin-M1; cerivastatin-M23; cytosine; crotonobetaine; Cu2+; cerivastatin-M1-glucuronide; cerivastatin-M23-glucuronide; Cyanate; Cytidine; Clonazepam; Deaminated Amiodarone (M5); Deaminated Amiodarone Glucuronide (M14); 2-deoxyadenosine; Diclofenac; Diclofenac Acyl Glucuronide; Deoxycytidine; Di-N-Desethylamiodarone (DDEA); Di-N-Desethylamiodarone Glucuronide Conjugate (DDEA_Glc); Desmethylastemizole; Desmethylastemozole Glucuronide; Gemcitabine; 2,2-Difluorodeoxyuridine; Deoxyguanosine; 5,6-Dihydro-5-fluorouracil; 2,3-dihydroxicinnamic acid; 3-(2,3-Dihydroxyphenyl)propanoate; Digoxin; Digoxin 16-Glucuronide; Deoxyinosine; Deleobuvir; Deleobuvir Glucuronide; Dimethylamine; Dimethyl sulfide; Dimethyl sulfoxide; 5-O-Desmethyl Donepezil; 6-O-Desmethyldonepezil; Donepezil Metabolite M11; Donepezil Metabolite M12; Donepezil Metabolite M13; Donepezil Metabolite M14; Donepezil Metabolite M9; Etravarine Dihydroxylated (M4, M5, M6); Etravarine Dihydroxylated Glucuronide; Dihydroxyvoriconazole; Dihydroxyvoriconazole Glucuronide; Dopamine; 2-deoxy-D-ribose; Deoxyuridine; Dextrorphan; Dextrorphan O-Glucuronide; Efavirenz; Efavirenz Glucuronide; Eltrombopag; Eltrombopag Glucuronide (M2); Eltrombopag M3 (Glucuronide Conjugate); Eltrombopag M4 (Glucuronide Conjugate); Estradiol c; 17beta-estradiol 3-glucosiduronic acid; Estriol c; 16-Glucuronide-estriol; Estrone cytosol; estrone 3-glucosiduronic acid; Ethanolamine; ethanesulfonate; Ethanol; Ezetimibe; Ezetimibe Glucuronide; formaldehyde; 5-Fluorocytosine; Fe2+; Fe3+; Ferrichrome; Folate; Formate; D-Fructose; D-Fructuronate; L-Fucose 1-phosphate; Fumarate; fluvastatin; fluvstatin-glucuronide; des-isopropyl-dihydro-fluvastatin-tetranor; des-isopropyl-dihydro-fluvastatin-tetranor-glucuronide; D-Glucose 6-phosphate; D-Galactose; D-Galactarate; D-Galactonate; galactitol; D-Galacturonate; D-Glucosamine; gamma-butyrobetaine; glucuronide-conjugate of 3-methoxy-acetaminophen; D-glucose; D-gluconate; D-glucarate(2-); D-glucuronate; L-glutamine; Galantamine; Galantamine Glucuronide; L-glutamate; Glycine; Glycyl-L-asparagine; Glycyl-L-aspartate; glycine betaine; Glycerol; Glycerol 3-phosphate; glycolate; Gly-Cys; Glycyl-L-glutamine; Glycyl-L-glutamate; Glycylleucine; Glycyl-L-methionine; Glycylphenylalanine.
Boundary reactions, extracellular space, both ways: Glycylproline; Glycyl-L-tyrosine; Gemfibrozil; Gemfibrozil 1-O-Beta-Glucuronide; Gemfibrozil M1 (4-Ring Hydroxylated Metabolite); Gemfibrozil M2 (Benzyl Alcohol Metabolite); Gemfibrozil M3 (Benzoic Acid Metabolite); M3 Glucuronide; M2 Glucuronide; M1 Glucuronide; Guanosine; glucuronide-thiomethyl-acetaminophen conjugate; proton; Hydrogen; Water; Hexadecanoate (n-C16:0); hexanesulfonate; Hg2+; L-histidine; Hesperetin; Hesperetin 3,7-Diglucuronide; Hesperetin 3-O-Glucuronide (Aglycone Of Hesperidin); Hesperetin 3-O-Sulfate; Hesperetin 3-O-Glucuronide 7-Sulfate; Hesperetin 7-O-Glucuronide (Aglycone Of Hesperidin); Hesperetin 7-O-Sulfate; Hesperetin 7-O-Glucuronide 3-Sulfate; Hypoxanthine; ibuprofen-S; ibuprofen acyl glucuronide; L-Idonate; L-isoleucine; Indomethacin; Indomethacin Glucuronide; indole-3-acetate; Indole; Inosine; Indinavir; Indanyl Glucuronide M1; Isethionic acid; Isoniazid; Isosorbide 5-Mononitrate; Isosorbide 5-Mononitrate 2-Beta-D-Glucuronide; potassium; Ketoprofen (2-(3-Benzoylphenyl)Propionic Acid); Ketoprofen Glucuronide; D-lactate; L-lactate; Lactulose; Lactose; L-leucine; Losartan-E3174/ losartan-M6; Losartan; Losartan-N1-glucuronide; Losartan-M4 (glucuronide derivative); Losartan-N2-glucuronide / Losartan-M7; L-lysine; L-malate; Maltose; Maltohexaose; maltotriose; D-Mannose; D-Mannose 6-phosphate; mannotriose (beta-1,4); Midazolam; Midazolam Glucuronide; Midazolam-Glucuronide; Melibiose; methanol; D-Methionine; L-methionine; L-methionyl-L-alanine; L-methionine-R-sulfoxide; L-Methionine Sulfoxide; magnesium; Misonidazole; Misonidazole Glucuronide; Mn2+; D-Mannitol; 3-(n-Morpholino)Propanesulfonic Acid; Menaquinone 7; Menaquinone 8; Morphine; Morphine 3-Glucuronide; Morphine 6-Glucuronide; methanesulfonate; Metronidazole; Metronidazole Beta-D-Glucuronide; Sodium; Nicotinate; Nicotinamide; Nitrosochloramphenicol; Ammonium; NMN; Nitrite; Nitrate; Nisoldipine (M5); Nisoldipine (M5) Glucuronide; Norverapamil; Norverapamil Glucuronide; Nitrazepam, Benzalin, Neozepam; O2; octadecanoate (n-C18:0); O-Desmethylepigalantamine; O-Desmethylepigalantamine Glucuronide; O-Desmethylgalantamine; O-Desmethylgalantamine Glucuronide; Etravarine Monohydroxylated (M1, M2, M3); Etravarine Monohydroxylated Glucuronide (M7); P-Hydroxyphenobarbital; Phenobarbital O-Glucuronide; Ornithine; phenylacetate; Lead; p-Cresol; L-phenylalanine; Protoheme; p-hydroxyphenylpropionic acid; 3-(3-Hydroxyphenyl)Propionate Glucuronide; Phenacetin Glucuronide; hydrogenphosphate; Pimelate; (R)-Pantothenate; Propionate; Diphosphate; Phenylpropanoate; L-proline; Probenecid; Probenecid Acyl Beta-D-Glucuronide; Prontosil; Prontosil Glucuronide; Propranolol; Propranolol Glucuronide; Paroxetine Mi; Paroxetine Mii; Paroxetine Mii Glucuronide; Paroxetine Mi Glucuronide; Putrescine; pitavastatin; pitavastatin-glucuronide; pravastatin; pravastatin glucuronide; Pyridoxamine; Pyridoxal; Pyridoxine; Ubiquinone-8; R406; Lactam N-Glucuronide Of R406; R529; Glucuronide R529.
Boundary reactions, extracellular space, both ways: R788 (Fostamatinib); Regorafenib; regorafenib-N-ß-glucuronide; Repaglinide; Repaglinide Acyl-Beta-D-Glucuronide; D-ribose; Riboflavin; L-Rhamnose; SKF 104557 (N-Despropyl Ropinirole); SKF 104557 Carbamyl Glucuronide; SKF 96990; SKF 96990 Glucuronide; Hydroxy Ropinirole; SKF 89124 Glucuronide; rosuvastatin; rosuvastatin-glucuronide; Salicin; Sb-611855 (Intermediate Of M3); Sb_Y (Intermediate Of M4); D-glucitol; SCH 488128; SCH 57871; SCH 57871 Glucuronide; selenate; selenite; D-serine; L-serine; Nw 1689 (N-Dealkylated Safinamide); Nw 1689 Acyl Glucuronide; Sulfathiazole; Sulfathiazole Glucuronide; Siroheme; simvastatin-acyl-glucuronide; 2-Sulfamoylacetylphenol; 2-Sulfamoylacetylphenol Glucuronide; simvastatin dihydroxy acid form; SN-38; SN38 glucuronide; sulfate; Spermidine; Sulfinpyrazone; Sulfinpyrazone Glucuronide; Sulfinpyrazone Sulfone; Sulfinpyrazone Sulfone Glucuronide; Sitagliptin; Sitagliptin M3 (Ether Glucuronide Conjugate Of A Hydroxylated Derivative); Sitagliptin M4 (N-Carbomyl Glucuronide Conjugate); Succinate; Sucrose; sulfoacetate; D-Tagaturonate; N-(2-Methyl-3-Chlorophenyl)-Anthranilic Acid; Taurine; Troglitazone; Troglitazone Glucuronide; 5,6,7,8-Tetrahydrofolate; Thiamin; L-threonine; thiomethyl-sulphoxide-conjugate-acetaminophen; Thymidine; Tolfenamic Acid; Tolfenamic Acid 1A; Tolfenamic Acid 1B; Tolfenamic Acid 1X; Tolfenamic Acid 2; Tolfenamic Acid 2A; Tolfenamic Acid 3; Tolfenamic Acid 4; N-(2-Hydroxymethyl-3-Chlorophenyl)-Anthranilic Acid; N-(2-Hydroxymethyl-3-Chloro-4-Hydroxyphenyl)-Anthranilic Acid; N-(2-Formyl-3-Chlorophenyl) Anthranilic Acid; N-(2-Methyl-3- Chloro-4-Hydroxyphenyl)-Anthranilic Acid; Tolfenamic Acid M4A; N-(2-Methyl-3-Chloro-5-Hydroxyphenyl)-Anthranilic Acid; Tolfenamic Acid M5A; Tolfenamic Acid M5B; N-(2-Carboxy-3-Chlorophenyl)-Anthranilic Acid; N-(2-Methyl-3-Chloro-4-Metoxyphenyl)-Anthranilic Acid; Telmisartan; Telmisartan Glucuronide; trimethylamine; thiomethyl-conjugate-acetaminophen; Trimethylamine N-oxide; Tolcapone; Tolcapone N-Acetyl Amino Metabolite; Tolcapone N-Acetyl Amino Glucuronide; Tolcapone Amine Derivative; Tolcapone Amine Glucuronide; Tolcapone 3-Beta-D-Glucuronide; Tempol 1-O-Glucuronide And 4-O-Glucoside; Tempol 4-O-Glucoside; Tempol 4-O-Glucuronide; Tempol Hydroxylamine; Trehalose; L-tryptophan; thiomethyl-sulphoxide-acetaminophen-glucuronide; thiosulfate(2-); tetradecanoate (n-C14:0); L-tyrosine; uracil; Uridine; L-valine; Xanthine; aldehydo-D-xylose; Zinc.

Subsystem: Exchange/demand reaction